One subsystem of Lactobacillus brevis strain D7 (Tjmoutinho/Lactobacillus), a genome-scale metabolic model of Levilactobacillus brevis: 13 reactions and 9 genes.
The model file names no subsystems; reactions are grouped by the subsystem or pathway that their identifiers have in BiGG, VMH, KEGG or MetaCyc, so a group may be only a fragment of its pathway.

reaction | equation | compartment | EC | gene rule | PMID
UDPglucose 4-epimerase | UDP-glucose <-> UDP-galactose | cytosol | 5.1.3.2 | 1580_._148_._peg_._2189 or 1580_._148_._peg_._2708 | -
UTP:alpha-D-galactose-1-phosphate uridylyltransferase | UTP + D-Galactose 1-phosphate <-> PPi + UDP-galactose | cytosol | 2.7.7.10 | 1580_._148_._peg_._2188 | -
D-Galactose 6-phosphate ketol-isomerase | 6-Phospho-D-galactose <-> D-Tagatose 6-phosphate | cytosol | 5.3.1.26 | 1580_._148_._peg_._2014 | -
UTP:D-Tagatose 6-phosphate 1-phosphotransferase | UTP + D-Tagatose 6-phosphate <-> UDP + H+ + D-Tagatose 1,6-biphosphate | cytosol | 2.7.1.11 | 1580_._148_._peg_._1800 or 1580_._148_._peg_._1985 | -
CTP:D-Tagatose 6-phosphate 1-phosphotransferase | CTP + D-Tagatose 6-phosphate <-> H+ + CDP + D-Tagatose 1,6-biphosphate | cytosol | 2.7.1.11 | 1580_._148_._peg_._1800 or 1580_._148_._peg_._1985 | -
ATP:D-tagatose-6-phosphate 1-phosphotransferase | ATP + D-Tagatose 6-phosphate <-> ADP + H+ + D-Tagatose 1,6-biphosphate | cytosol | 2.7.1.11, 2.7.1.144, 2.7.1.56 | (1580_._148_._peg_._1800 or 1580_._148_._peg_._1985) or 1580_._148_._peg_._2190 | -
ITP:D-Tagatose 6-phosphate 1-phosphotransferase | ITP + D-Tagatose 6-phosphate <-> H+ + IDP + D-Tagatose 1,6-biphosphate | cytosol | 2.7.1.11 | 1580_._148_._peg_._1800 or 1580_._148_._peg_._1985 | -
a-galactosidase (stachyose) | H2O + Stachyose -> Galactose + Melitose | cytosol | 3.2.1.22 | 1580_._148_._peg_._2036 | -
melibiose galactohydrolase | H2O + Melibiose <-> D-Glucose + Galactose | cytosol | 3.2.1.22 | 1580_._148_._peg_._2036 | -
ATP:D-galactose 1-phosphotransferase | ATP + Galactose <-> ADP + H+ + D-Galactose 1-phosphate | cytosol | 2.7.1.6 | 1580_._148_._peg_._2190 | -
Raffinose galactohydrolase | H2O + Melitose -> Sucrose + Galactose | cytosol | 3.2.1.22 | 1580_._148_._peg_._2036 | -
sucrose glucohydrolase | H2O + Sucrose -> D-Glucose + D-Fructose | cytosol | 3.2.1.10, 3.2.1.20, 3.2.1.48 | 1580_._148_._peg_._2517 | -
rxn03838 | H2O + Manninotriose -> Galactose + Melibiose | cytosol | 3.2.1.22 | 1580_._148_._peg_._2036 | -

Subsystem: Galactose metabolism